Lactobacillus delbrueckii subsp. lactis strain KCTC 3034 (Tjmoutinho/Lactobacillus): Chloroalkane and chloroalkene degradation
Organism: Lactobacillus delbrueckii subsp. lactis
3 reactions and 3 genes.
The model file names no subsystems; reactions are grouped by the subsystem or pathway that their identifiers have in BiGG, VMH, KEGG or MetaCyc, so a group may be only a fragment of its pathway.

- NAD + trans-3-Chloro-2-propene-1-ol <-> NADH + H+ + 3-Chloroallyl aldehyde in the cytosol. trans-3-Chloro-2-propene-1-ol:NAD+ oxidoreductase (EC 1.1.1.1), encoded by 29397_._17_._peg_._1394 or 29397_._17_._peg_._2154.
- NAD + cis-3-Chloro-2-propene-1-ol <-> NADH + H+ + cis-3-Chloroallyl aldehyde in the cytosol. cis-3-Chloro-2-propene-1-ol:NAD+ oxidoreductase (EC 1.1.1.1), encoded by 29397_._17_._peg_._1394 or 29397_._17_._peg_._2154.
- H2O + Dichloromethane <-> Formaldehyde + 2 H+ + 2 Cl- in the cytosol. dichloromethane chloride-lyase (adding H2O; chloride-hydrolysing; formaldehyde-forming) (EC 4.5.1.3), encoded by 29397_._17_._peg_._1071.